Miscellaneous in Campylobacter coli LMG 23341
Subsystem of AGORA2 Campylobacter coli LMG 23341, a genome-scale metabolic model of Campylobacter coli LMG 23341, version 2.01. It holds 11 reactions and 14 genes.

reaction | equation | compartment | EC | gene rule | PMID
AAPAT: ADP:alpha-D-aldose-1-phosphate adenylyltransferase | ADP + beta-L-Aldose 1-phosphate <-> ADP-aldose + phosphate | cytosol | - | FOC43_RS08125 [WP_002781410.1] | -
AMDH: Amide hydrolase | Amide + H2O <-> R total + Ammonium | cytosol | - | CCO77_RS04510 | -
CSDPGS: cyclic 2,3-diphosphoglycerate synthase | 2,3-bisphosphonato-D-glycerate(5-) + ATP + H+ <-> ADP + Cyclic 2,3-bisphospho-D-glycerate + phosphate | cytosol | - | CCO77_RS07855 | -
GLYALDPP: D-Glyceraldehyde 3-phosphate phosphatase | L-arginine + Glyceraldehyde 3-phosphate <-> H+ + L-N2-(2-Carboxyethyl)arginine + phosphate | cytosol | - | murA [WP_002776956.1] or CCO77_RS03095 | -
H2CO3D: Carboxylic Acid Dissociation | CO2 + H2O <-> H+ + Bicarbonate | cytosol | 4.2.1.1 | WP_050560415.1 or FOC43_RS06325 [WP_002777974.1] or CCO77_RS06885 | -
HMR_9522: Aminoacyl-tRNA Aminoacylhydrolase | N-Substituted-Aminoacyl-tRNA + H2O -> N-Substituted-Amino-Acid + tRNA | cytosol | 3.1.1.29 | CCO77_RS06030 | -
OHNADOR: alcohol:NAD+ oxidoreductase | 2-Hydroxymethylnaphthalene + NAD+ <-> 2-Naphthaldehyde + H+ + NADH | cytosol | - | WP_002832443.1 or CCO77_RS00110 | -
OHOR: alcohol:NAD+ oxidoreductase | 1-Hydroxymethylnaphthalene + NAD+ <-> 1-Naphthaldehyde + H+ + NADH | cytosol | - | WP_002832443.1 or CCO77_RS00110 | -
POHNADOR: primary_alcohol:NAD+ oxidoreductase | Primary alcohol + NAD+ <-> Aldehyde + H+ + NADH | cytosol | - | WP_002832443.1 or CCO77_RS00110 | -
PRDX: Peroxidase (Multiple Substrates) | Hydrogen peroxide + methanol -> formaldehyde + 2 H2O | cytosol | 1.11.1.21, 1.11.1.6, 1.11.1.7 | (WP_002783865.1 or CCO77_RS06205) or FOC43_RS05790 [WP_002778213.1] | -
SOHOR: Secondary_alcohol:NAD+ oxidoreductase | Secondary alcohol + NAD+ <-> H+ + Ketone + NADH | cytosol | - | CCO77_RS00110 or WP_002832443.1 | -